Pentose and glucuronate interconversions in Bacteroides vulgatus ERR2221259
Subsystem of AGORA2 Bacteroides vulgatus ERR2221259, a genome-scale metabolic model of Bacteroides vulgatus ERR2221259, version 2.01. It holds 13 reactions and 14 genes.

1. arabinose-5-phosphate isomerase (A5PISO), EC 5.3.1.13
   D-ribulose 5-phosphate(2-) ⇌ D-Arabinose 5-phosphate  (cytosol)
   Genes: ERR2221259.contigs.RAST.CDS.1256

2. L-arabinitol:NADP oxidoreductase (ABTOXy), EC 1.1.1.21
   L-arabinitol + NADP+ ⇌ L-arabinose + H+ + NADPH  (cytosol)
   Genes: ERR2221259.contigs.RAST.CDS.4353

3. L-arabinose isomerase (ARAI), EC 5.3.1.4
   L-arabinose ⇌ L-Ribulose  (cytosol)
   Genes: ERR2221259.contigs.RAST.CDS.1905

4. altronate hydrolase (ALTRH), EC 4.2.1.7
   D-Altronate → 2-Dehydro-3-deoxy-D-gluconate + H2O  (cytosol)
   Genes: ERR2221259.contigs.RAST.CDS.3469

5. 2-dehydro-3-deoxygluconokinase (DDGLK), EC 2.7.1.178, 2.7.1.45
   2-Dehydro-3-deoxy-D-gluconate + ATP → 2-Dehydro-3-deoxy-D-gluconate 6-phosphate + ADP + H+  (cytosol)
   Genes: ERR2221259.contigs.RAST.CDS.3467 or ERR2221259.contigs.RAST.CDS.4396

6. glucuronate isomerase (D-glucuronate) (GUI1), EC 5.3.1.12
   D-glucuronate ⇌ D-Fructuronate  (cytosol)
   Genes: ERR2221259.contigs.RAST.CDS.3450

7. Mannonate oxidoreductase (MANAO), EC 1.1.1.57
   D-Mannonate + NAD+ ⇌ D-Fructuronate + H+ + NADH  (cytosol)
   Genes: ERR2221259.contigs.RAST.CDS.1246

8. glucuronate isomerase (D-galacturonate) (GUI2), EC 5.3.1.12
   D-Galacturonate ⇌ D-Tagaturonate  (cytosol)
   Genes: ERR2221259.contigs.RAST.CDS.3450

9. tagaturonate reductase (TAGURr), EC 1.1.1.58
   D-Altronate + NAD+ ⇌ H+ + NADH + D-Tagaturonate  (cytosol)
   Genes: ERR2221259.contigs.RAST.CDS.3449

10. D-mannonate hydrolyase (MNNH), EC 4.2.1.8
   D-Mannonate → 2-Dehydro-3-deoxy-D-gluconate + H2O  (cytosol)
   Genes: ERR2221259.contigs.RAST.CDS.3493 or ERR2221259.contigs.RAST.CDS.1247

11. L-ribulose-phosphate 4-epimerase (RBP4E), EC 5.1.3.4
   L-Ribulose 5-phosphate ⇌ D-xylulose 5-phosphate(2-)  (cytosol)
   Genes: ERR2221259.contigs.RAST.CDS.1906

12. Rhamnulokinase (RMK2), EC 2.7.1.5
   ATP + L-xylulose ⇌ ADP + H+ + L-Xylulose 1-phosphate  (cytosol)
   Genes: ERR2221259.contigs.RAST.CDS.2901

13. xylose isomerase (XYLI1), EC 5.3.1.5
   aldehydo-D-xylose ⇌ D-xylulose  (cytosol)
   Genes: ERR2221259.contigs.RAST.CDS.3927